One subsystem of ZS_bin_17_pep (JianfengLiu1/Biohydrogen_GEMs_iMeta), a genome-scale metabolic model of an organism or community that the file does not name: 30 reactions and 7 genes.
The model file names no subsystems; reactions are grouped by the subsystem or pathway that their identifiers have in BiGG, VMH, KEGG or MetaCyc, so a group may be only a fragment of its pathway.

1. Acetaldehyde reversible transport
   Acetaldehyde [extracellular space] <=> Acetaldehyde [cytosol]
   Genes: none (spontaneous)
   MetaNetX MNXR95212

2. Alanine-Sodium symporter
   L-Alanine [extracellular space] + Sodium [extracellular space] => L-Alanine [cytosol] + Sodium [cytosol]
   Genes: ZS_bin_17_GM000306
   Rhea 29283, 29284; MetaNetX MNXR95692

3. L-asparagine transport in via sodium symport
   L-Asparagine [extracellular space] + Sodium [extracellular space] => L-Asparagine [cytosol] + Sodium [cytosol]
   Genes: ZS_bin_17_GM000306
   MetaNetX MNXR96057

4. Benzoate transport (diffusion)
   Benzoate [extracellular space] <=> Benzoate [cytosol]
   Genes: none (spontaneous)
   Rhea 32811, 32812; MetaNetX MNXR96370

5. CO2 transporter via diffusion
   CO2 [extracellular space] <=> CO2 [cytosol]
   Genes: none (spontaneous)
   MetaNetX MNXR96810

6. Cytidine transport in via sodium symport
   Cytidine [extracellular space] + Sodium [extracellular space] => Cytidine [cytosol] + Sodium [cytosol]
   Genes: ZS_bin_17_GM001135
   MetaNetX MNXR97045

7. Deoxyadenosine transport in via proton symport
   Deoxyadenosine [extracellular space] + H+ [extracellular space] => Deoxyadenosine [cytosol] + H+ [cytosol]
   Genes: ZS_bin_17_GM001135
   Rhea 29979, 29980; MetaNetX MNXR97080

8. Deoxycytidine transport in via proton symport
   Deoxycytidine [extracellular space] + H+ [extracellular space] => Deoxycytidine [cytosol] + H+ [cytosol]
   Genes: ZS_bin_17_GM001135
   Rhea 29975, 29976; MetaNetX MNXR97209

9. Deoxyuridine transport in via proton symport
   Deoxyuridine [extracellular space] + H+ [extracellular space] => Deoxyuridine [cytosol] + H+ [cytosol]
   Genes: ZS_bin_17_GM001135
   Rhea 29967, 29968; MetaNetX MNXR97820

10. Iron  II  transport
   Fe2+ [extracellular space] => Fe2+ [cytosol]
   Genes: ZS_bin_17_GM000603
   Rhea 28486, 28487; MetaNetX MNXR99505

11. D-glucose transport in via proton symport
   D-Glucose [extracellular space] + H+ [extracellular space] => D-Glucose [cytosol] + H+ [cytosol]
   Genes: ZS_bin_17_GM000691 or ZS_bin_17_GM001438
   MetaNetX MNXR100238

12. Glycine transport via sodium symport
   Glycine [extracellular space] + Sodium [extracellular space] => Glycine [cytosol] + Sodium [cytosol]
   Genes: ZS_bin_17_GM000306
   MetaNetX MNXR100351

13. Guanine transport
   Guanine [extracellular space] <=> Guanine [cytosol]
   Genes: ZS_bin_17_GM001027
   MetaNetX MNXR100465

14. H2O transport via diffusion
   H2O [extracellular space] <=> H2O [cytosol]
   Genes: ZS_bin_17_GM000691 (can also be spontaneous)
   Rhea 29667, 29668; MetaNetX MNXR98641

15. Potassium reversible transport  via proton symport
   H+ [extracellular space] + Potassium [extracellular space] => H+ [cytosol] + Potassium [cytosol]
   Rhea 28490, 28491; MetaNetX MNXR100951

16. Lactose transport via proton symport
   H+ [extracellular space] + Lactose [extracellular space] => H+ [cytosol] + Lactose [cytosol]
   Rhea 28867, 28868; MetaNetX MNXR101025

17. L lysine reversible transport via proton symport
   H+ [extracellular space] + L-Lysine [extracellular space] => H+ [cytosol] + L-Lysine [cytosol]
   Rhea 28911, 28912; MetaNetX MNXR101266

18. Sodium transport (uniport)
   Sodium [extracellular space] => Sodium [cytosol]
   Genes: ZS_bin_17_GM000691
   Rhea 34963, 34964; MetaNetX MNXR101804

19. Ammonia reversible transport
   Ammonium [extracellular space] <=> Ammonium [cytosol]
   Genes: ZS_bin_17_GM000372
   Rhea 28747, 28748; MetaNetX MNXR101950

20. Thymidine transport in via sodium symport
   Sodium [extracellular space] + Thymidine [extracellular space] => Sodium [cytosol] + Thymidine [cytosol]
   Genes: ZS_bin_17_GM001135
   MetaNetX MNXR104819

21. Thymine reversible transport via facilated diffusion
   Thymine [extracellular space] <=> Thymine [cytosol]
   Genes: ZS_bin_17_GM001027
   MetaNetX MNXR104853

22. Uracil transport via facilated diffusion
   Uracil [extracellular space] <=> Uracil [cytosol]
   Genes: ZS_bin_17_GM001027
   Rhea 27318, 27319; MetaNetX MNXR105147

23. Urea transport via facilitate diffusion
   Urea [extracellular space] <=> Urea [cytosol]
   Genes: ZS_bin_17_GM000691
   Rhea 32799, 32800; MetaNetX MNXR105156

24. Uridine transport in via proton symport
   H+ [extracellular space] + Uridine [extracellular space] => H+ [cytosol] + Uridine [cytosol]
   Genes: ZS_bin_17_GM001135
   Rhea 29951, 29952; MetaNetX MNXR105166

Boundary reactions, extracellular space, both ways: D-Glucosamine 6-phosphate; Glycolaldehyde; Nicotinamide; Octadecenoate (n-C18:1); L-Phenylalanine; L-Tyrosine.

Subsystem: Transport, extracellular